SRR9219851.asm1 (Gibbons-Lab/2021_microbiome_course_data): Central Metabolism
Organism: an organism or community that the file does not name
7 reactions and 12 genes.
The model file names no subsystems; reactions are grouped by the subsystem or pathway that their identifiers have in BiGG, VMH, KEGG or MetaCyc, so a group may be only a fragment of its pathway.

reaction | equation | compartment | EC | gene rule | PMID
13PPDH: 1,3-propanediol dehydrogenase | 3-Hydroxypropanal + H+ + NADH <=> 1,3-Propanediol + NAD+ | cytosol | 1.1.1.202 | k141_57_29 | -
G3PD: Glycerol-3-phosphate dehydrogenase (FAD) | FAD + Glycerol 3-phosphate <=> Dihydroxyacetone phosphate + FADH2 | cytosol | 1.1.5.3, 1.1.99.5 | k141_310_41 | -
IBTMr: Isobutyryl-CoA mutase | Butanoyl-CoA <=> Isobutyryl-CoA | cytosol | 5.4.99.13 | k141_132_7 | -
INS2D: Inositol 2-dehydrogenase | Myo-Inositol + NAD+ => 2-Inosose + H+ + NADH | cytosol | 1.1.1.18 | k141_227_10 | -
OCOAT1: 3-oxoacid CoA-transferase (Succinyl-CoA: acetoacetate) | Acetoacetate + Succinyl-CoA <=> Acetoacetyl-CoA + Succinate | cytosol | 2.8.3.5 | k141_132_4 or (k141_21_11 and k141_21_12) | -
FRD2rpp: Fumarate reductase / succinate dehydrogenase (irreversible) (periplasmic, membrane potential dissipating) | 2 H+ [periplasm] + Menaquinone 8 [cytosol] + Succinate [cytosol] => Fumarate [cytosol] + 2 H+ [cytosol] + Menaquinol 8 [cytosol] | several | - | k141_169_5 | -
PPDK: Pyruvate,phosphate dikinase. | ATP + Phosphate + Pyruvate => AMP + H+ + Phosphoenolpyruvate + Diphosphate | cytosol | 2.7.9.1 | k141_332_45 or k141_55_11 or k141_65_14 or k141_95_5 | -

Genes: k141_57_29, k141_169_5, k141_310_41, k141_132_7, k141_227_10, k141_132_4, k141_21_11, k141_21_12, k141_332_45, k141_55_11, k141_65_14, k141_95_5